Reactions with no subsystem in an organism or community that the file does not name (part 11 of 12)
Subsystem of Sulfadiazine-degrading microbial community (Dengtongchu/Community_gsmm), a genome-scale metabolic model of an organism or community that the file does not name. It holds 1978 reactions and 563 genes.

1461. TNT nitroreductase 2 Hydroxylamino 4 6 dinitrotoluene (TNTR2x_Nocardioides_sp__T5)
   H+ + 2 NADH + 2 4 6 Trinitrotoluene → 2 Hydroxylamino 4 6 dinitrotoluene + H2O + 2 NAD+  (cytosol)
   Genes: G_XPB94762_1 [XPB94762_1_Nocardioides_sp__T5]

1462. TNT nitroreductase Meisenheimer monohydride complex forming (TNTR3_Nocardioides_sp__T5)
   H+ + NADPH + 2 2 4 6 Trinitrotoluene → NADP+ + 2 2 4 6 Trinitrotoluene Meisenheimer monohydride complex  (cytosol)
   Genes: G_XPB94762_1 [XPB94762_1_Nocardioides_sp__T5]

1463. TNT nitroreductase Meisenheimer dihydride complex forming (TNTR4_Nocardioides_sp__T5)
   H+ + NADPH + 2 2 4 6 Trinitrotoluene Meisenheimer monohydride complex → NADP+ + 2 2 4 6 trinitrotoluene Meisenheimer dihydride complex  (cytosol)
   Genes: G_XPB94762_1 [XPB94762_1_Nocardioides_sp__T5]

1464. UDP-N-acetylmuramoyl-L-alanyl-D-glutamyl-meso-2,6-diaminopimelate synthetase (UAAGDS_Nocardioides_sp__T5), EC 6.3.2.13
   Meso-2,6-Diaminoheptanedioate + ATP + UDP-N-acetylmuramoyl-L-alanyl-D-glutamate → ADP + H+ + Phosphate + UDP-N-acetylmuramoyl-L-alanyl-D-gamma-glutamyl-meso-2,6-diaminopimelate  (cytosol)
   Genes: G_XPB96692_1 [XPB96692_1_Nocardioides_sp__T5]
   MetaNetX MNXR105013

1465. UDP-N-acetylglucosamine-N-acetylmuramyl-(pentapeptide)pyrophosphoryl-undecaprenol N-acetylglucosamine transferase (UAGPT2_1_Nocardioides_sp__T5)
   Undecaprenyl-diphospho-N-acetylmuramoyl-L-alanyl-gamma-D-glutamyl-L-lysyl-D-alanyl-D-alanine + UDP-N-acetyl-D-glucosamine ⇌ Undecaprenyl-diphospho-N-acetylmuramoyl-(N-acetylglucosamine)-L-alanyl-gamma-D-glutamyl-L-lysyl-D-alanyl-D-alanine + UDP + H+  (cytosol)

1466. Uricase (URIC_Nocardioides_sp__T5), EC 1.7.3.3
   2 H2O + O2 + Urate → Allantoin + CO2 + Hydrogen peroxide  (cytosol)
   Genes: G_XPB95372_1 [XPB95372_1_Nocardioides_sp__T5] or (G_XPB95371_1 [XPB95371_1_Nocardioides_sp__T5] and G_XPB95372_1 [XPB95372_1_Nocardioides_sp__T5] and G_XPB96726_1 [XPB96726_1_Nocardioides_sp__T5])
   Rhea 30651, 30652; MetaNetX MNXR105159

1467. Allantoinase (ALLTN_Nocardioides_sp__T5), EC 3.5.2.5
   Allantoin + H2O → Allantoate + H+  (cytosol)
   Genes: G_XPB93860_1 [XPB93860_1_Nocardioides_sp__T5] or G_XPB93861_1 [XPB93861_1_Nocardioides_sp__T5] or G_XPB95373_1 [XPB95373_1_Nocardioides_sp__T5]
   Rhea 30819, 30820; MetaNetX MNXR95769

1468. Allantoate amidohydrolase (ALLTAMH_Nocardioides_sp__T5), EC 3.5.3.9
   Allantoate + 2 H2O + 2 H+ → CO2 + 2 Ammonium + (-)-Ureidoglycolate  (cytosol)
   Genes: G_XPB94141_1 [XPB94141_1_Nocardioides_sp__T5] or G_XPB95374_1 [XPB95374_1_Nocardioides_sp__T5]
   Rhea 32279, 32280; MetaNetX MNXR95768

1469. ATPM (ATPM_Nocardioides_sp__T5)
   ATP + H2O → ADP + H+ + Phosphate  (cytosol)

1470. 2 5 diketo D gluconate exchange (EX_25dkglcn_e)
   2,5-diketo-D-gluconate ⇌  (extracellular environment)

1471. EX_2ameph_e
   2-Aminoethylphosphonate ⇌  (extracellular environment)

1472. N  2 methyl 3 5 dinitrophenyl  4 methyl 3 5 dinitroaniline exchange (EX_2m35mdntha_e)
   N 2 methyl 3 5 dinitrophenyl 4 methyl 3 5 dinitroaniline ⇌  (extracellular environment)

1473. 2 Phosphoglycolate exchange (EX_2pglyc_e)
   2-Phosphoglycolate ⇌  (extracellular environment)

1474. 3,4-Dihydroxyphenylacetaldehyde exchange (EX_34dhpac_e)
   3,4-Dihydroxyphenylacetaldehyde ⇌  (extracellular environment)

1475. N N bis 3 5 dinitrotolyl  amine exchange (EX_35dnta_e)
   N N bis 3 5 dinitrotolyl amine ⇌  (extracellular environment)

1476. 3-hydroxycinnamic acid exchange (EX_3hcinnm_e)
   3-hydroxycinnamic acid ⇌  (extracellular environment)

1477. 3-(3-hydroxy-phenyl)propionate exchange (EX_3hpppn_e)
   3-(3-hydroxy-phenyl)propionate ⇌  (extracellular environment)

1478. 4-Aminobutanoate exchange (EX_4abut_e)
   4-Aminobutanoate ⇌  (extracellular environment)

1479. 4-Hydroxy-benzyl alcohol exchange (EX_4hba_e)
   4-Hydroxy-benzyl alcohol ⇌  (extracellular environment)

1480. 4-Hydroxybenzaldehyde exchange (EX_4hbald_e)
   4-Hydroxybenzaldehyde ⇌  (extracellular environment)

1481. 4-Hydroxyphenylacetaldehyde exchange (EX_4hoxpacd_e)
   4-Hydroxyphenylacetaldehyde ⇌  (extracellular environment)

1482. 4 hydroxyphenylacetate exchange (EX_4hphac_e)
   4-Hydroxyphenylacetate ⇌  (extracellular environment)

1483. 5 Aminopentanoate exchange (EX_5aptn_e)
   5-Aminopentanoate ⇌  (extracellular environment)

1484. 5-Dehydro-D-gluconate exchange (EX_5dglcn_e)
   5-Dehydro-D-gluconate ⇌  (extracellular environment)

1485. EX_5mdru1p_e
   5-Methylthio-5-deoxy-D-ribulose 1-phosphate ⇌  (extracellular environment)

1486. 6 acetylthiohexanoic acid exchange (EX_6atha_e)
   6 acetylthiohexanoic acid ⇌  (extracellular environment)

1487. L-alanine-D-glutamate-meso-2,6-diaminoheptanedioate exchange (EX_LalaDgluMdap_e)
   L-alanine-D-glutamate-meso-2,6-diaminoheptanedioate ⇌  (extracellular environment)

1488. L-alanine-L-glutamate exchange (EX_LalaLglu_e)
   L-alanine-L-glutamate ⇌  (extracellular environment)

1489. L-Cysteate exchange (EX_Lcyst_e)
   L-Cysteate ⇌  (extracellular environment)

1490. R  3 Hydroxy 4Z decenic acid exchange (EX_R3hdec4e_e)
   3 Hydroxy 4Z decenic acid ⇌  (extracellular environment)

1491. R  3 Hydroxy 4 acetylthiobutanoic acid exchange (EX_R_3h4atba_e)
   3 Hydroxy 4 acetylthiobutanoic acid ⇌  (extracellular environment)

1492. R  3 hydroxyheptanoic acid exchange (EX_R_3hhpa_e)
   3 hydroxyheptanoic acid ⇌  (extracellular environment)

1493. R  3 Hydroxy 6 phenylhexanoic acid exchange (EX_R_3hphxa_e)
   3 Hydroxy 6 phenylhexanoic acid ⇌  (extracellular environment)

1494. R  3 Hydroxy 8 phenyloctanoic acid exchange (EX_R_3hpocta_e)
   3 Hydroxy 8 phenyloctanoic acid ⇌  (extracellular environment)

1495. R  3 Hydroxy 5 phenylpentanoic acic exchange (EX_R_3hppta_e)
   3 Hydroxy 5 phenylpentanoic acic ⇌  (extracellular environment)

1496. Acetate exchange (EX_ac_e)
   Acetate ⇌  (extracellular environment)

1497. Acetoacetate exchange (EX_acac_e)
   Acetoacetate ⇌  (extracellular environment)

1498. N-Acetyl-D-glucosamine 1-phosphate exchange (EX_acgam1p_e)
   N-Acetyl-D-glucosamine 1-phosphate ⇌  (extracellular environment)

1499. N-Acetylneuraminate exchange (EX_acnam_e)
   N-Acetylneuraminate ⇌  (extracellular environment)

1500. EX actn R LPAREN e RPAREN (EX_actn__R_e)
   R Acetoin ⇌  (extracellular environment)

1501. EX acysbmn LPAREN e RPAREN (EX_acysbmn_e)
   Acetyl-cystine-bimane ⇌  (extracellular environment)

1502. EX ad LPAREN e RPAREN (EX_ad_e)
   Acetamide ⇌  (extracellular environment)

1503. Adenine exchange (EX_ade_e)
   Adenine ⇌  (extracellular environment)

1504. Ala L asp L exchange (EX_ala_L_asp__L_e)
   Ala L asp L ⇌  (extracellular environment)

1505. Ala L glu L exchange (EX_ala_L_glu__L_e)
   Ala L glu L ⇌  (extracellular environment)

1506. EX_ala_L_thr__L_e
   Ala-L-Thr-L ⇌  (extracellular environment)

1507. L-Alanine exchange (EX_ala__L_e)
   L-Alanine ⇌  (extracellular environment)

1508. Ala-gln exchange (EX_ala_gln_e)
   Ala-Gln ⇌  (extracellular environment)

1509. Ala-His exchange (EX_ala_his_e)
   Ala-His ⇌  (extracellular environment)

1510. Ala-leu exchange (EX_ala_leu_e)
   Ala-Leu ⇌  (extracellular environment)

1511. D-Alanyl-D-alanine exchange (EX_alaala_e)
   D-Alanyl-D-alanine ⇌  (extracellular environment)

1512. L-alanylglycine exchange (EX_alagly_e)
   L-alanylglycine ⇌  (extracellular environment)

1513. L alaninylhistidine exchange (EX_alahis_e)
   L alaninylhistidine ⇌  (extracellular environment)

1514. L alaninylleucine exchange (EX_alaleu_e)
   L alaninylleucine ⇌  (extracellular environment)

1515. L alaninylthreonine exchange (EX_alathr_e)
   L alaninylthreonine ⇌  (extracellular environment)

1516. L alaninyltryptophan exchange (EX_alatrp_e)
   L alaninyltryptophan ⇌  (extracellular environment)

1517. D-Allose exchange (EX_all__D_e)
   D-Allose ⇌  (extracellular environment)

1518. AMP exchange (EX_amp_e)
   AMP ⇌  (extracellular environment)

1519. N-Acetyl-D-glucosamine(anhydrous)N-Acetylmuramic acid exchange (EX_anhgm_e)
   N-Acetyl-D-glucosamine(anhydrous)N-Acetylmuramic acid ⇌  (extracellular environment)

1520. Ampicillin exchange (EX_apc_e)
   Ampicillin ⇌  (extracellular environment)

1521. L-Arabinose exchange (EX_arab__L_e)
   L-Arabinose ⇌  (extracellular environment)

1522. L-Arginine exchange (EX_arg__L_e)
   L-Arginine ⇌  (extracellular environment)

1523. L-Asparagine exchange (EX_asn__L_e)
   L-Asparagine ⇌  (extracellular environment)

1524. Arsenite exchange (EX_aso3_e)
   Arsenite ⇌  (extracellular environment)

1525. Arsenate exchange (EX_aso4_e)
   Arsenate ⇌  (extracellular environment)

1526. L-Aspartate exchange (EX_asp__L_e)
   L-Aspartate ⇌  (extracellular environment)

1527. Exchange of Biliverdin (EX_biliverd_e)
   Biliverdin cytosol ⇌  (extracellular environment)

1528. EX bmn LPAREN e RPAREN (EX_bmn_e)
   Bimane ⇌  (extracellular environment)

1529. Biotin exchange (EX_btn_e)
   Biotin ⇌  (extracellular environment)

1530. Butanesulfonate exchange (EX_buts_e)
   Butanesulfonate ⇌  (extracellular environment)

1531. Butanesulfonate exchange (EX_butso3_e)
   Butanesulfonate ⇌  (extracellular environment)

1532. Benzoate exchange (EX_bz_e)
   Benzoate ⇌  (extracellular environment)

1533. Calcium exchange (EX_ca2_e), EC 3.6.3.8
   Calcium ⇌  (extracellular environment)

1534. Cadmium exchange (EX_cd2_e)
   Cadmium ⇌  (extracellular environment)

1535. Cellobiose exchange (EX_cellb_e)
   Cellobiose ⇌  (extracellular environment)

1536. Cys-Gly exchange (EX_cgly_e)
   Cys Gly ⇌  (extracellular environment)

1537. Chorismate exchange (EX_chor_e)
   Chorismate ⇌  (extracellular environment)

1538. L-Citrulline exchange (EX_citr__L_e)
   L-Citrulline ⇌  (extracellular environment)

1539. Chloride exchange (EX_cl_e)
   Chloride ⇌  (extracellular environment)

1540. Chloramphenicol exchange (EX_cm_e)
   Chloramphenicol ⇌  (extracellular environment)

1541. CMP exchange (EX_cmp_e)
   CMP ⇌  (extracellular environment)

1542. CO2 exchange (EX_co2_e)
   CO2 ⇌  (extracellular environment)

1543. Co2+ exchange (EX_cobalt2_e)
   Co2+ ⇌  (extracellular environment)

1544. L-Carnitine exchange (EX_crn_e)
   L-Carnitine ⇌  (extracellular environment)

1545. Exchange of Creatinine (EX_crtn_e)
   Creatinine ⇌  (extracellular environment)

1546. Cu2+ exchange (EX_cu2_e)
   Copper ⇌  (extracellular environment)

1547. Hydrogen cyanide exchange (EX_cyan_e)
   Hydrogen cyanide ⇌  (extracellular environment)

1548. L-Cysteine exchange (EX_cys__L_e)
   L-Cysteine ⇌  (extracellular environment)

1549. EX_d23hb_e
   2,3-dihydroxybenzoate ⇌  (extracellular environment)

1550. Decanoate (n-C10:0) exchange (EX_dca_e)
   Decanoate (n-C10:0) ⇌  (extracellular environment)

1551. EX_dhptd_e
   4,5-dihydroxy-2,3-pentanedione ⇌  (extracellular environment)

1552. Diacetyl exchange (EX_diact_e)
   Diacetyl ⇌  (extracellular environment)

1553. Dimethyl sulfone exchange (EX_dmso2_e)
   Dimethyl sulfone ⇌  (extracellular environment)

1554. Dopamine exchange (EX_dopa_e)
   Dopamine ⇌  (extracellular environment)

1555. Deoxy D Ribose exchange (EX_drib_e)
   Deoxyribose ⇌  (extracellular environment)

1556. DTMP exchange (EX_dtmp_e)
   DTMP ⇌  (extracellular environment)

1557. Enterochelin exchange (EX_enter_e)
   Enterochelin ⇌  (extracellular environment)

1558. Ethanolamine exchange (EX_etha_e)
   Ethanolamine ⇌  (extracellular environment)

1559. Ethanesulfonate exchange (EX_eths_e)
   Ethanesulfonate ⇌  (extracellular environment)

1560. Ethanesulfonate exchange (EX_ethso3_e)
   Ethanesulfonate ⇌  (extracellular environment)

1561. Exchange of Flavin adenine dinucleotide oxidized (EX_fad_e)
   FAD ⇌  (extracellular environment)

1562. Fe2+ exchange (EX_fe2_e)
   Fe2+ ⇌  (extracellular environment)

1563. Fe3+ exchange (EX_fe3_e)
   Iron (Fe3+) ⇌  (extracellular environment)

1564. Fe(III)dicitrate exchange (EX_fe3dcit_e)
   Fe(III)dicitrate ⇌  (extracellular environment)

1565. Fe-enterobactin exchange (EX_feenter_e)
   Fe-enterobactin ⇌  (extracellular environment)

1566. FMN exchange (EX_fmn_e)
   FMN C17H19N4O9P ⇌  (extracellular environment)

1567. EX fol LPAREN e RPAREN (EX_fol_e)
   Folate ⇌  (extracellular environment)

1568. Exchange of N-Formimidoyl-L-Glutamate (EX_forglu_e)
   N-Formimidoyl-L-glutamate ⇌  (extracellular environment)

1569. Formamide exchange (EX_frmd_e)
   Formamide ⇌  (extracellular environment)

1570. D-Fructose exchange (EX_fru_e)
   D-Fructose ⇌  (extracellular environment)

1571. EX_fuc_e
   L-fuculose ⇌  (extracellular environment)

1572. Sn-Glycero-3-phosphocholine exchange (EX_g3pc_e)
   Sn-Glycero-3-phosphocholine ⇌  (extracellular environment)

1573. Sn-Glycero-3-phosphoethanolamine exchange (EX_g3pe_e)
   Sn-Glycero-3-phosphoethanolamine ⇌  (extracellular environment)

1574. Glycerophosphoglycerol exchange (EX_g3pg_e)
   Glycerophosphoglycerol ⇌  (extracellular environment)

1575. Sn-Glycero-3-phospho-1-inositol exchange (EX_g3pi_e)
   Sn-Glycero-3-phospho-1-inositol ⇌  (extracellular environment)

1576. Glycerophosphoserine exchange (EX_g3ps_e)
   Glycerophosphoserine ⇌  (extracellular environment)

1577. D-Galactose exchange (EX_gal_e)
   D-Galactose ⇌  (extracellular environment)

1578. D-Galactarate exchange (EX_galct__D_e)
   D-Galactarate ⇌  (extracellular environment)

1579. L-Galactonate exchange (EX_galctn__L_e)
   L-Galactonate ⇌  (extracellular environment)

1580. Galactomannan(n=4 repeat units mannose, beta-1,4 man) exchange (EX_galman4_e)
   Galactomannan(n=4 repeat units mannose, alpha-1,4 man) ⇌  (extracellular environment)

1581. Galactomannan(n=6 repeat units mannose, beta-1,4 man) exchange (EX_galman6_e)
   Galactomannan(n=6 repeat units mannose, alpha-1,4 man) ⇌  (extracellular environment)

1582. Galactitol exchange (EX_galt_e)
   Galactitol ⇌  (extracellular environment)

1583. D-Galacturonate exchange (EX_galur_e)
   D-Galacturonate ⇌  (extracellular environment)

1584. D-Glucosamine 6-phosphate exchange (EX_gam6p_e)
   D-Glucosamine 6-phosphate ⇌  (extracellular environment)

1585. D-Glucose exchange (EX_glc__D_e)
   D-Glucose ⇌  (extracellular environment)

1586. Glucomannan (n=4 repeat units, glc beta-1,4 man) exchange (EX_glcman4_e)
   Glucomannan (n=4 repeat units, glc beta-1,4 man) ⇌  (extracellular environment)

1587. Glucomannan (n=6 repeat units, glc beta-1,4 man) exchange (EX_glcman6_e)
   Glucomannan (n=6 repeat units, glc beta-1,4 man) ⇌  (extracellular environment)

1588. D-Glucarate exchange (EX_glcr_e)
   D-Glucarate ⇌  (extracellular environment)

1589. L-Glutamine exchange (EX_gln__L_e)
   L-Glutamine ⇌  (extracellular environment)

1590. L-Glutamate exchange (EX_glu__L_e)
   L-Glutamate ⇌  (extracellular environment)

1591. Beta-1,3/1,4-glucan (Barley, n=4, Glc beta1->3,4 Glc) exchange (EX_glucan4_e)
   Beta-1,3/1,4-glucan (Barley, n=4, Glc beta1->3,4 Glc) ⇌  (extracellular environment)

1592. Beta-1,3/1,4-glucan (Barley, n=6, Glc beta1->3,4 Glc) exchange (EX_glucan6_e)
   Beta-1,3/1,4-glucan (Barley, n=6, Glc beta1->3,4 Glc) ⇌  (extracellular environment)

1593. Gly asn L exchange (EX_gly_asn__L_e)
   Gly asn L ⇌  (extracellular environment)

1594. Gly asp L exchange (EX_gly_asp__L_e)
   Gly asp L ⇌  (extracellular environment)

1595. Gly-cys exchange (EX_gly_cys_e)
   Gly-Cys ⇌  (extracellular environment)

1596. Glycine exchange (EX_gly_e)
   Glycine ⇌  (extracellular environment)

1597. EX_gly_gln_e
   Gly-Gln ⇌  (extracellular environment)

1598. Gly glu L exchange (EX_gly_glu__L_e)
   Gly glu L ⇌  (extracellular environment)

1599. EX_gly_leu_e
   Gly-Leu ⇌  (extracellular environment)

1600. Gly-met exchange (EX_gly_met_e)
   Gly-Met ⇌  (extracellular environment)

1601. Gly-Phe exchange (EX_gly_phe_e)
   Gly-Phe ⇌  (extracellular environment)

1602. Gly pro L exchange (EX_gly_pro__L_e)
   Gly pro L C7H12N2O3 ⇌  (extracellular environment)

1603. Gly-tyr exchange (EX_gly_tyr_e)
   Gly-Tyr ⇌  (extracellular environment)

1604. Glycine betaine exchange (EX_glyb_e)
   Glycine betaine ⇌  (extracellular environment)

1605. (R)-Glycerate exchange (EX_glyc__R_e)
   (R)-Glycerate ⇌  (extracellular environment)

1606. L glycinylglutamine exchange (EX_glygln_e)
   L glycinylglutamine ⇌  (extracellular environment)

1607. L glycinylglutamate exchange (EX_glyglu_e)
   L glycinylglutamate ⇌  (extracellular environment)

1608. Exchange reaction for glycylglycine (EX_glygly_e)
   Glycylglycine ⇌  (extracellular environment)

1609. EX_glyglygln_e
   Glycine-glycine-glutamine tripeptide ⇌  (extracellular environment)

1610. L Glycinylmethionine exchange (EX_glymet_e)
   L Glycinylmethionine ⇌  (extracellular environment)

1611. Exchange reaction for glycylphenylalaine (EX_glyphe_e)
   Glycylphenylalanine ⇌  (extracellular environment)

1612. L glycinylserine exchange (EX_glyser_e)
   L glycinylserine ⇌  (extracellular environment)

1613. GMP exchange (EX_gmp_e)
   GMP ⇌  (extracellular environment)

1614. Reduced glutathione exchange (EX_gthrd_e)
   Reduced glutathione ⇌  (extracellular environment)

1615. Guanine exchange (EX_gua_e)
   Guanine ⇌  (extracellular environment)

1616. Hydrogen peroxide exchange (EX_h2o2_e)
   Hydrogen peroxide ⇌  (extracellular environment)

1617. H2O exchange (EX_h2o_e)
   H2O ⇌  (extracellular environment)

1618. H+ exchange (EX_h_e)
   H+ ⇌  (extracellular environment)

1619. EX hco3 LPAREN e RPAREN (EX_hco3_e)
   Bicarbonate ⇌  (extracellular environment)

1620. Hexanesulfonate exchange (EX_hexs_e)
   Hexanesulfonate ⇌  (extracellular environment)

1621. L-Histidine exchange (EX_his__L_e)
   L-Histidine ⇌  (extracellular environment)

1622. L histidinylglycine exchange (EX_hisgly_e)
   L histidinylglycine ⇌  (extracellular environment)

1623. L histidinylhistidine exchange (EX_hishis_e)
   L histidinylhistidine ⇌  (extracellular environment)

1624. Heptanoate exchange (EX_hpta_e)
   Heptanoate ⇌  (extracellular environment)

1625. Hexanoate (n-C6:0) exchange (EX_hxa_e)
   Hexanoate (n-C6:0) ⇌  (extracellular environment)

1626. Hypoxanthine exchange (EX_hxan_e)
   Hypoxanthine ⇌  (extracellular environment)

1627. L-Isoleucine exchange (EX_ile__L_e)
   L-Isoleucine ⇌  (extracellular environment)

1628. EX ind3ac LPAREN e RPAREN (EX_ind3ac_e)
   Indole 3 acetate ⇌  (extracellular environment)

1629. Indole exchange (EX_indole_e)
   Indole ⇌  (extracellular environment)

1630. Myo-Inositol exchange (EX_inost_e)
   Myo-Inositol ⇌  (extracellular environment)

1631. Isethionic acid exchange (EX_isetac_e)
   Isethionic acid ⇌  (extracellular environment)

1632. EX_isobuta_e
   Isobutyric acid ⇌  (extracellular environment)

1633. Isethionate exchange (EX_istnt_e)
   Isethionate ⇌  (extracellular environment)

1634. K+ exchange (EX_k_e)
   Potassium ⇌  (extracellular environment)

1635. D-lactate exchange (EX_lac__D_e)
   D-Lactate ⇌  (extracellular environment)

1636. L-Lactate exchange (EX_lac__L_e)
   L-Lactate ⇌  (extracellular environment)

1637. Lactose exchange (EX_lcts_e)
   Lactose ⇌  (extracellular environment)

1638. L-Leucine exchange (EX_leu__L_e)
   L-Leucine ⇌  (extracellular environment)

1639. Exchange reaction for leucylleucine (EX_leuleu_e)
   Leucylleucine ⇌  (extracellular environment)

1640. Lipoate exchange (EX_lipoate_e)
   Lipoate ⇌  (extracellular environment)

1641. Laminaribiose exchange (EX_lmn2_e)
   Laminaribiose ⇌  (extracellular environment)

1642. Linoleic acid (all cis C18:2) exchange (EX_lnlc_e)
   Linoleic acid (all cis C18:2) n-6 ⇌  (extracellular environment)

1643. D Lysine exchange (EX_lys__D_e)
   D-Lysine ⇌  (extracellular environment)

1644. L-Lysine exchange (EX_lys__L_e)
   L-Lysine ⇌  (extracellular environment)

1645. EX_lysglugly_e
   Lysine-glutamine-glycine tripeptide ⇌  (extracellular environment)

1646. EX m xyl LPAREN e RPAREN (EX_m_xyl_e)
   M-Xylene ⇌  (extracellular environment)

1647. L-Malate exchange (EX_mal__L_e)
   L-Malate ⇌  (extracellular environment)

1648. Maltose exchange (EX_malt_e)
   Maltose ⇌  (extracellular environment)

1649. EX malthp LPAREN e RPAREN (EX_malthp_e)
   Maltoheptaose ⇌  (extracellular environment)

1650. Maltohexaose exchange (EX_malthx_e)
   Maltohexaose ⇌  (extracellular environment)

1651. Maltotriose exchange (EX_malttr_e)
   Maltotriose ⇌  (extracellular environment)

1652. Mannotetraose exchange (EX_manttr_e)
   Mannotetraose ⇌  (extracellular environment)

1653. Methanol exchange (EX_meoh_e)
   Methanol ⇌  (extracellular environment)

1654. Met L ala L exchange (EX_met_L_ala__L_e)
   Met L ala L C8H16N2O3S ⇌  (extracellular environment)

1655. D-Methionine exchange (EX_met__D_e)
   D-Methionine ⇌  (extracellular environment)

1656. L-Methionine exchange (EX_met__L_e)
   L-Methionine ⇌  (extracellular environment)

1657. L methionine R oxide exchange (EX_metox__R_e)
   L methionine R oxide ⇌  (extracellular environment)

1658. L Methionine S oxide exchange (EX_metox_e)
   L Methionine S oxide ⇌  (extracellular environment)

1659. Mg exchange (EX_mg2_e)
   Magnesium ⇌  (extracellular environment)

1660. Mn2+ exchange (EX_mn2_e)
   Manganese ⇌  (extracellular environment)

1661. Molybdate exchange (EX_mobd_e)
   Molybdate ⇌  (extracellular environment)

1662. Methanesulfonate exchange (EX_mso3_e)
   Methanesulfonate ⇌  (extracellular environment)

1663. Sodium exchange (EX_na1_e)
   Sodium ⇌  (extracellular environment)

1664. Nicotinate exchange (EX_nac_e)
   Nicotinate ⇌  (extracellular environment)

1665. Ammonia exchange (EX_nh4_e)
   Ammonium ⇌  (extracellular environment)

1666. Ni2+ exchange (EX_ni2_e)
   Nickel ⇌  (extracellular environment)

1667. NMN exchange (EX_nmn_e)
   NMN ⇌  (extracellular environment)

1668. Nitrate exchange (EX_no3_e)
   Nitrate ⇌  (extracellular environment)

1669. Nonanoate exchange (EX_nona_e)
   Nonanoate ⇌  (extracellular environment)

1670. Octadecenoate (n-C18:1) exchange (EX_ocdcea_e)
   Octadecenoate (n-C18:1) ⇌  (extracellular environment)

1671. Octanoate (n-C8:0) exchange (EX_octa_e)
   Octanoate (n-C8:0) ⇌  (extracellular environment)

1672. Exchange of Ornithine (EX_orn__D_e)
   D-Ornithine ⇌  (extracellular environment)

1673. Ornithine exchange (EX_orn_e)
   Ornithine ⇌  (extracellular environment)

1674. EX p xyl LPAREN e RPAREN (EX_p_xyl_e)
   P-methyltoluene ⇌  (extracellular environment)

1675. Phenylacetic acid exchange (EX_pac_e)
   Phenylacetic acid ⇌  (extracellular environment)

1676. Phenylacetaldehyde exchange (EX_pacald_e)
   Phenylacetaldehyde ⇌  (extracellular environment)

1677. Phenylethyl alcohol exchange (EX_pea_e)
   Phenylethyl alcohol ⇌  (extracellular environment)

1678. Phenethylamine exchange (EX_peamn_e)
   Phenethylamine ⇌  (extracellular environment)

1679. EX pentso3 LPAREN e RPAREN (EX_pentso3_e)
   Pentanesulfonate ⇌  (extracellular environment)

1680. L-Phenylalanine exchange (EX_phe__L_e)
   L-Phenylalanine ⇌  (extracellular environment)

1681. 10 Phenyldecanoic acid exchange (EX_phedca_e)
   10 Phenyldecanoic acid ⇌  (extracellular environment)

1682. 7 Phenylheptanoic acid exchange (EX_phehpa_e)
   7 Phenylheptanoic acid ⇌  (extracellular environment)

1683. 6 Phenylhexanoic acid exchange (EX_phehxa_e)
   6 Phenylhexanoic acid ⇌  (extracellular environment)

1684. Protoheme exchange (EX_pheme_e)
   Protoheme ⇌  (extracellular environment)

1685. 9 Phenylnonanoic acid exchange (EX_phenona_e)
   9 Phenylnonanoic acid ⇌  (extracellular environment)

1686. 8 Phenyloctanoic acid exchange (EX_pheocta_e)
   8 Phenyloctanoic acid ⇌  (extracellular environment)

1687. 5 phenylvaleric acid exchange (EX_phept_e)
   5 phenylvaleric acid ⇌  (extracellular environment)

1688. Phosphate exchange (EX_pi_e)
   Phosphate ⇌  (extracellular environment)

1689. Propanoyl phosphate exchange (EX_ppap_e)
   Propanoyl phosphate ⇌  (extracellular environment)

1690. Diphosphate exchange (EX_ppi_e)
   Diphosphate ⇌  (extracellular environment)

1691. L-Proline exchange (EX_pro__L_e)
   L-Proline ⇌  (extracellular environment)

1692. L-Prolinylglycine exchange (EX_progly_e)
   L-Prolinylglycine ⇌  (extracellular environment)

1693. EX_prohisglu_e
   Proline-histidine-glutamine tripeptide ⇌  (extracellular environment)

1694. Pentanoate exchange (EX_pta_e)
   Pentanoate ⇌  (extracellular environment)

1695. Putrescine exchange (EX_ptrc_e)
   Putrescine ⇌  (extracellular environment)

1696. Petroselaidic acid exchange (EX_ptsla_e)
   Petroselaidic acid ⇌  (extracellular environment)

1697. Pyoverdine  P putida specific  exchange (EX_pyovd_kt_e)
   Pyoverdine P putida specific ⇌  (extracellular environment)

1698. Pyruvate exchange (EX_pyr_e)
   Pyruvate ⇌  (extracellular environment)

1699. D-Ribose exchange (EX_rib__D_e)
   D-Ribose ⇌  (extracellular environment)

1700. Riboflavin exchange (EX_ribflv_e)
   Riboflavin C17H20N4O6 ⇌  (extracellular environment)

1701. L-Rhamnose exchange (EX_rmn_e)
   L-Rhamnose ⇌  (extracellular environment)

1702. Salmochelin S4 exchange (EX_salchs4_e)
   Salmochelin-S4 ⇌  (extracellular environment)

1703. D-Sorbitol exchange (EX_sbt__D_e)
   D-Sorbitol ⇌  (extracellular environment)

1704. Selenate exchange (EX_sel_e)
   Selenate ⇌  (extracellular environment)

1705. EX_serglugly_e
   Serine-glutamine-glycine tripeptide ⇌  (extracellular environment)

1706. Shikimate exchange (EX_skm_e)
   Shikimate ⇌  (extracellular environment)

1707. Selenite exchange (EX_slnt_e)
   Selenite ⇌  (extracellular environment)

1708. Sulfate exchange (EX_so4_e)
   Sulfate ⇌  (extracellular environment)

1709. Spermidine exchange (EX_spmd_e)
   Spermidine ⇌  (extracellular environment)

1710. EX_stfrnA_e
   Staphyloferrin A ⇌  (extracellular environment)

1711. Sucrose exchange (EX_sucr_e)
   Sucrose ⇌  (extracellular environment)

1712. Sulfoacetate exchange (EX_sula_e)
   Sulfoacetate ⇌  (extracellular environment)

1713. Sulfoacetate exchange (EX_sulfac_e)
   Sulfoacetate ⇌  (extracellular environment)

1714. Taurine exchange (EX_taur_e)
   Taurine ⇌  (extracellular environment)

1715. Thiocyanate exchange (EX_tcynt_e)
   Thiocyanate ⇌  (extracellular environment)

1716. Thiamin exchange (EX_thm_e)
   Thiamin ⇌  (extracellular environment)

1717. L-Threonine exchange (EX_thr__L_e)
   L-Threonine ⇌  (extracellular environment)

1718. Thymine exchange (EX_thym_e)
   Thymine ⇌  (extracellular environment)

1719. 2 4 6 Trinitrotoluene exchange (EX_tnt_e)
   2 4 6 Trinitrotoluene ⇌  (extracellular environment)

1720. EX tol LPAREN e RPAREN (EX_tol_e)
   Toluene ⇌  (extracellular environment)

1721. Alpha,alpha'-Trehalose 6-phosphate exchange (EX_tre6p_e)
   Alpha,alpha'-Trehalose 6-phosphate ⇌  (extracellular environment)

1722. Trehalose exchange (EX_tre_e)
   Trehalose ⇌  (extracellular environment)

1723. L-Tryptophan exchange (EX_trp__L_e)
   L-Tryptophan ⇌  (extracellular environment)

1724. Trithionate Exchange (EX_tton_e)
   Trithionate ⇌  (extracellular environment)

1725. Tetracycline exchange (EX_ttrcyc_e)
   Tetracycline ⇌  (extracellular environment)

1726. Tyramine exchange (EX_tym_e)
   Tyramine ⇌  (extracellular environment)

1727. L-Tyrosine exchange (EX_tyr__L_e)
   L-Tyrosine ⇌  (extracellular environment)

1728. Undecaprenyl phosphate exchange (EX_udcpp_e)
   Undecaprenyl phosphate ⇌  (extracellular environment)

1729. Uracil exchange (EX_ura_e)
   Uracil ⇌  (extracellular environment)

1730. Urate exchange (EX_urate_e)
   Urate ⇌  (extracellular environment)

1731. Urea exchange (EX_urea_e)
   Urea ⇌  (extracellular environment)

1732. L-Valine exchange (EX_val__L_e)
   L-Valine ⇌  (extracellular environment)

1733. EX vanln LPAREN e RPAREN (EX_vanln_e)
   Vanillin ⇌  (extracellular environment)

1734. EX vanlt LPAREN e RPAREN (EX_vanlt_e)
   Vanillate ⇌  (extracellular environment)

1735. Xanthine exchange (EX_xan_e)
   Xanthine ⇌  (extracellular environment)

1736. Xanthosine exchange (EX_xtsn_e)
   Xanthosine ⇌  (extracellular environment)

1737. Xylotriose exchange (EX_xyl3_e)
   Xylotriose ⇌  (extracellular environment)

1738. D-Xylose exchange (EX_xyl__D_e)
   D-Xylose ⇌  (extracellular environment)

1739. Xylan (4 backbone units, 1 glcur side chain) exchange (EX_xylan4_e)
   Xylan (4 backbone units, 1 glcur side chain) ⇌  (extracellular environment)

1740. Xylobiose exchange (EX_xylb_e)
   Xylobiose ⇌  (extracellular environment)

1741. Zinc exchange (EX_zn2_e)
   Zinc ⇌  (extracellular environment)

1742. 1,5-Diaminopentane exchange (EX_15dap_e)
   1,5-Diaminopentane ⇌  (extracellular environment)

1743. EX 2dhglcn LPAREN e RPAREN (EX_2dhglcn_e)
   2-Dehydro-D-gluconate ⇌  (extracellular environment)

1744. 3,4-Dihydroxy-L-phenylalanine exchange (EX_34dhphe_e)
   3,4-Dihydroxy-L-phenylalanine ⇌  (extracellular environment)

1745. 3 Hydroxy 4 acetylthiobutanoic acid exchange (EX_3h4atb_e)
   3 Hydroxy 4 acetylthiobutanoic acid ⇌  (extracellular environment)

1746. 3-Methylbutanoic acid exchange (EX_3mb_e)
   3-Methylbutanoic acid ⇌  (extracellular environment)

1747. 4-aminobenzoyl-glutamate exchange (EX_4abzglu_e)
   4-aminobenzoyl-glutamate ⇌  (extracellular environment)

1748. 4-Amino-5-hydroxymethyl-2-methylpyrimidin e exchange (EX_4ahmmp_e)
   4-Amino-5-hydroxymethyl-2-methylpyrimidine ⇌  (extracellular environment)

1749. 4 hydroxy phenylacetic acid exhcnage (EX_4hoxpac_e)
   4 Hydroxyphenylacetic acid C8H8O3 ⇌  (extracellular environment)

1750. 4 Hydroxypentanoate exchange (EX_4hptn_e)
   4 Hydroxypentanoate ⇌  (extracellular environment)

1751. 4 Oxopentanoate exchange (EX_4oxptn_e)
   4 Oxopentanoate ⇌  (extracellular environment)

1752. 5 Methylcytosine exchange (EX_5mcsn_e)
   5-Methylcytosine ⇌  (extracellular environment)

1753. R  3 hydroxy cis myristol 7 en exchange (EX_R_3hcmrs7e_e)
   3 hydroxy cis myristol 7 en ⇌  (extracellular environment)

1754. R  3 Hydroxydodecanoic 6 en acid exchange (EX_R_3hdd6e_e)
   3 Hydroxydodecanoic 6 en acid ⇌  (extracellular environment)

1755. R  3 Hydroxyhexadecanoic acid exchange (EX_R_3hhdca_e)
   3 Hydroxyhexadecanoic acid ⇌  (extracellular environment)

1756. R  3 Hydroxy 10 phenyldecanoic acid exchange (EX_R_3hpdeca_e)
   3 Hydroxy 10 phenyldecanoic acid ⇌  (extracellular environment)

1757. R  3 Hydroxy 7 phenylheptanoic acid exchange (EX_R_3hphpa_e)
   3 Hydroxy 7 phenylheptanoic acid ⇌  (extracellular environment)

1758. R  3 Hydroxy 9 phenylnonanoic acid exchange (EX_R_3hpnona_e)
   3 Hydroxy 9 phenylnonanoic acid ⇌  (extracellular environment)

1759. R  3 Hydroxypentanoic acid exchange (EX_R_3hpt_e)
   3 Hydroxypentanoic acid ⇌  (extracellular environment)

1760. EX_abg4_e
   4-aminobenzoate-glutamate ⇌  (extracellular environment)

1761. L Arabinitol exchange (EX_abt_e)
   L Arabinitol ⇌  (extracellular environment)

1762. N-Acetyl-D-glucosamine exchange (EX_acgam_e)
   N-Acetyl-D-glucosamine ⇌  (extracellular environment)

1763. Exchange of N-Acetyl-L-Glutamate (EX_acglu_e)
   N-Acetyl-L-glutamate ⇌  (extracellular environment)

1764. N-Acetyl-D-mannosamine exchange (EX_acmana_e)
   N-Acetyl-D-mannosamine ⇌  (extracellular environment)

1765. Cisaconitate exchange (EX_acon_C_e)
   Cis-Aconitate ⇌  (extracellular environment)

1766. O-Acetyl-L-serine exchange (EX_acser_e)
   O-Acetyl-L-serine ⇌  (extracellular environment)

1767. Adenosine exchange (EX_adn_e)
   Adenosine ⇌  (extracellular environment)

1768. D-Aspartate exchange (EX_asp__D_e)
   D-Aspartate ⇌  (extracellular environment)

1769. Butyrate (n-C4:0) exchange (EX_but_e)
   Butyrate (n-C4:0) ⇌  (extracellular environment)

1770. Exchange reaction for carnosine (EX_carn_e)
   L-Carnosine ⇌  (extracellular environment)

1771. EX catechol LPAREN e RPAREN (EX_catechol_e)
   Catechol ⇌  (extracellular environment)

1772. EX chols LPAREN e RPAREN (EX_chols_e)
   Choline sulfate ⇌  (extracellular environment)

1773. Cholesterol exchange (EX_chsterol_e)
   Chsterol c ⇌  (extracellular environment)

1774. Trans Cinnamate exchange (EX_cinnm_e)
   Trans-Cinnamate ⇌  (extracellular environment)

1775. Citrate exchange (EX_cit_e)
   Citrate ⇌  (extracellular environment)

1776. Creatine exchange (EX_creat_e)
   Creatine cytosol ⇌  (extracellular environment)

1777. Cytosine exchange (EX_csn_e)
   Cytosine ⇌  (extracellular environment)

1778. Crotonobetaine exchange (EX_ctbt_e)
   Crotonobetaine ⇌  (extracellular environment)

1779. Cu+ exchange (EX_cu_e)
   Cu+ ⇌  (extracellular environment)

1780. Cytidine exchange (EX_cytd_e)
   Cytidine ⇌  (extracellular environment)

1781. Deoxyadenosine exchange (EX_dad_2_e)
   Deoxyadenosine ⇌  (extracellular environment)

1782. DAMP exchange (EX_damp_e)
   DAMP ⇌  (extracellular environment)

1783. DCMP exchange (EX_dcmp_e)
   DCMP ⇌  (extracellular environment)

1784. Deoxycytidine exchange (EX_dcyt_e)
   Deoxycytidine ⇌  (extracellular environment)

1785. Dextrin exchange (EX_dextrin_e)
   Dextrin ⇌  (extracellular environment)

1786. DGMP exchange (EX_dgmp_e)
   DGMP ⇌  (extracellular environment)

1787. Deoxyguanosine exchange (EX_dgsn_e)
   Deoxyguanosine ⇌  (extracellular environment)

1788. DIMP exchange (EX_dimp_e)
   DIMP C10H12N4O7P ⇌  (extracellular environment)

1789. Deoxyinosine exchange (EX_din_e)
   Deoxyinosine ⇌  (extracellular environment)

1790. DUMP exchange (EX_dump_e)
   DUMP ⇌  (extracellular environment)

1791. Deoxyuridine exchange (EX_duri_e)
   Deoxyuridine ⇌  (extracellular environment)

1792. 1-deoxy-D-xylulose Exchange (EX_dxyl_e)
   1-deoxy-D-xylulose ⇌  (extracellular environment)

1793. Fructoselysine exchange (EX_frulys_e)
   Fructoselysine ⇌  (extracellular environment)

1794. D Gluconate exchange (EX_glcn__D_e)
   D Gluconate ⇌  (extracellular environment)

1795. D-Gluconate exchange (EX_glcn_e)
   D-Gluconate ⇌  (extracellular environment)

1796. D-Glucuronate exchange (EX_glcur_e)
   D-Glucuronate ⇌  (extracellular environment)

1797. Glycolate exchange (EX_glyclt_e)
   Glycolate ⇌  (extracellular environment)

1798. Guanosine exchange (EX_gsn_e)
   Guanosine ⇌  (extracellular environment)

1799. Oxidized glutathione exchange (EX_gthox_e)
   Oxidized glutathione ⇌  (extracellular environment)

1800. Hydrogen sulfide exchange (EX_h2s_e)
   Hydrogen sulfide ⇌  (extracellular environment)

1801. EX_hia_e
   3-[(3aS,4S,5R,7aS)-5-hydroxy-7a-methyl-1-oxo-octahydro-1H-indene-4-carboxylate ⇌  (extracellular environment)

1802. Isobutyrate exchange (EX_ibt_e)
   Isobutyrate ⇌  (extracellular environment)

1803. Isocitrate exchange (EX_icit_e)
   Isocitrate ⇌  (extracellular environment)

1804. L-Idonate exchange (EX_idon__L_e)
   L-Idonate ⇌  (extracellular environment)

1805. IMP exchange (EX_imp_e)
   IMP ⇌  (extracellular environment)

1806. Inosine exchange (EX_ins_e)
   Inosine ⇌  (extracellular environment)

1807. Maltotetraose exchange (EX_maltttr_e)
   Maltotetraose ⇌  (extracellular environment)

1808. D-Mannose exchange (EX_man_e)
   D-Mannose ⇌  (extracellular environment)

1809. Melibiose exchange (EX_melib_e)
   Melibiose ⇌  (extracellular environment)

1810. L-methionine-R-sulfoxide exchange (EX_metsox_R__L_e)
   L-methionine-R-sulfoxide ⇌  (extracellular environment)

1811. L-Methionine S-oxide exchange (EX_metsox_S__L_e)
   L-Methionine Sulfoxide ⇌  (extracellular environment)

1812. D-Mannitol 1-phosphate exchange (EX_mnl1p_e)
   D-Mannitol 1-phosphate ⇌  (extracellular environment)

1813. D-Mannitol exchange (EX_mnl_e)
   D-Mannitol ⇌  (extracellular environment)

1814. Nitrous oxide exchange (EX_n2o_e)
   Nitrous oxide ⇌  (extracellular environment)

1815. Nitrite exchange (EX_no2_e)
   Nitrite ⇌  (extracellular environment)

1816. Nitric oxide exchange (EX_no_e)
   Nitric oxide ⇌  (extracellular environment)

1817. O2 exchange (EX_o2_e)
   O2 ⇌  (extracellular environment)

1818. Oxalate exchange (EX_oxa_e)
   Oxalate ⇌  (extracellular environment)

1819. (R)-Pantothenate exchange (EX_pnto__R_e)
   (R)-Pantothenate ⇌  (extracellular environment)

1820. Propionate exchange (EX_ppa_e)
   Propionate (n-C3:0) ⇌  (extracellular environment)

1821. Propanol exchange (EX_ppoh_e)
   1-Propanol ⇌  (extracellular environment)

1822. Psicoselysine exchange (EX_psclys_e)
   Psicoselysine ⇌  (extracellular environment)

1823. Raffinose exchange (EX_raffin_e)
   Raffinose ⇌  (extracellular environment)

1824. Sulfite exchange (EX_so3_e)
   Sulfite ⇌  (extracellular environment)

1825. D-tartrate exchange (EX_tartr__D_e)
   D-tartrate ⇌  (extracellular environment)

1826. Tetrathionate exchange (EX_tet_e)
   Tetrathionate ⇌  (extracellular environment)

1827. Thiosulfate exchange (EX_tsul_e)
   Thiosulfate ⇌  (extracellular environment)

1828. EX_uaccg_e
   UDP-N-acetyl-3-O-(1-carboxyvinyl)-D-glucosamine ⇌  (extracellular environment)

1829. UMP exchange (EX_ump_e)
   UMP ⇌  (extracellular environment)

1830. Uridine exchange (EX_uri_e)
   Uridine ⇌  (extracellular environment)

1831. D Valine exchange (EX_val__D_e)
   D Valine ⇌  (extracellular environment)

1832. Xanthosine 5'-phosphate exchange (EX_xmp_e)
   Xanthosine 5'-phosphate ⇌  (extracellular environment)

1833. 3-Methyl-2-oxopentanoate:lipoamide oxidoreductase(decarboxylating and acceptor-2-methylpropanoylating) (3M2OPLOXRD_Leucobacter_sp__isolate_H4), EC 1.2.4.4
   (S)-3-Methyl-2-oxopentanoate + H+ + Lipoamide → S-(2-Methylbutanoyl)-dihydrolipoamide + CO2  (cytosol)
   Genes: G_XPP26850_1 [XPP26850_1_Leucobacter_sp__isolate_H4] and G_XPP27170_1 [XPP27170_1_Leucobacter_sp__isolate_H4]
   MetaNetX MNXR94911